Path2Models BMID000000142693: Terpenoid backbone biosynthesis
Organism: Staphylococcus aureus subsp. aureus LGA251
15 reactions and 14 genes.
The model assigns no subsystems; reactions are grouped by the KEGG pathway of their KEGG reaction, so a group may be only a fragment of its pathway. Arrows are two-way because the pipeline did not curate directions.

- H(+) + CoA + (3S)-3-hydroxy-3-methylglutaryl-CoA(5-) <=> acetoacetyl-CoA(4-) + H2O + acetyl-CoA(4-) in the intracellular. acetyl-CoA:acetoacetyl-CoA C-acetyltransferase (thioester-hydrolysing, carboxymethyl-forming) (EC 2.3.3.10, 4.1.3.5), encoded by SARLGA251_23210.
- CoA + acetoacetyl-CoA(4-) <=> 2 acetyl-CoA(4-) in the intracellular. Acetyl-CoA:acetyl-CoA C-acetyltransferase (EC 2.3.1.16, 2.3.1.9), encoded by SARLGA251_03160 or SARLGA251_05110.
- H(+) + 4-CDP-2-C-methyl-D-erythritol 2-phosphate + ADP <=> 4-CDP-2-C-methyl-D-erythritol(2-) + ATP in the intracellular. ATP:4-(Cytidine 5'-diphospho)-2-C-methyl-D-erythritol 2-phosphotransferase (EC 2.7.1.148), encoded by SARLGA251_04290.
- H(+) + diphosphate(3-) + 4-CDP-2-C-methyl-D-erythritol(2-) <=> H(+) + 2-C-methyl-D-erythritol 4-phosphate(2-) + CTP(3-) in the intracellular. CTP: 2-C-Methyl-D-erythritol 4-phosphate cytidylyltransferase (EC 2.7.7.60), encoded by SARLGA251_02150 or SARLGA251_02190.
- 2 H(+) + 2 NADH(2-) + (3S)-3-hydroxy-3-methylglutaryl-CoA(5-) <=> CoA + (R)-mevalonate + 2 NAD(+) in the intracellular. (R)-Mevalonate:NAD+ oxidoreductase (CoA-acetylating) (EC 1.1.1.88), encoded by SARLGA251_23200.
- H(+) + (R)-5-phosphonatomevalonate(3-) + ADP <=> ATP + (R)-mevalonate in the intracellular. ATP:(R)-mevalonate 5-phosphotransferase (EC 2.7.1.36), encoded by SARLGA251_05250.
- 2 H(+) + (3S)-3-hydroxy-3-methylglutaryl-CoA(5-) + 2 NADPH <=> CoA + (R)-mevalonate + 2 NADP(+) in the intracellular. (R)-Mevalonate:NADP+ oxidoreductase (CoA acylating) (EC 1.1.1.34), encoded by SARLGA251_23200.
- Dimethylallyl diphosphate <=> Isopentenyl diphosphate in the intracellular. Isopentenyl-diphosphate delta3-delta2-isomerase (EC 5.3.3.2), encoded by SARLGA251_21280.
- H(+) + CO(2) + ADP + Isopentenyl diphosphate + phosphate <=> ATP + (R)-Mevalonate-5-diphosphate in the intracellular. ATP:(R)-5-diphosphomevalonate carboxy-lyase (adding ATP; isopentenyl-diphosphate-forming) (EC 4.1.1.33), encoded by SARLGA251_05260.
- (R)-Mevalonate-5-diphosphate + ADP <=> H(+) + ATP + (R)-5-phosphonatomevalonate(3-) in the intracellular. ATP:(R)-5-phosphomevalonate phosphotransferase (EC 2.7.4.2), encoded by SARLGA251_05270.
- Dimethylallyl diphosphate + Isopentenyl diphosphate <=> Geranyl diphosphate + diphosphate(3-) in the intracellular. GPPSYN-RXN (EC 2.5.1.1, 2.5.1.10, 2.5.1.29), encoded by SARLGA251_14280.
- Geranyl diphosphate + Isopentenyl diphosphate <=> diphosphate(3-) + Farnesyl diphosphate in the intracellular. Geranyl-diphosphate:isopentenyl-diphosphate geranyltrans-transferase (EC 2.5.1.1, 2.5.1.10, 2.5.1.29), encoded by SARLGA251_14280.
- Farnesyl diphosphate + 8 Isopentenyl diphosphate <=> 8 diphosphate(3-) + Undecaprenyl diphosphate in the intracellular. (2E,6E)-farnesyl-diphosphate:isopentenyl-diphosphate cistransferase (adding 8 isopentenyl units) (EC 2.5.1.31), encoded by SARLGA251_11710.
- Farnesyl diphosphate + Isopentenyl diphosphate <=> diphosphate(3-) + Geranylgeranyl diphosphate in the intracellular. trans,trans-Farnesyl-diphosphate:isopentenyl-diphosphate farnesyltranstransferase (EC 2.5.1.29), encoded by SARLGA251_14280.
- Farnesyl diphosphate + 4 Isopentenyl diphosphate <=> 4 diphosphate(3-) + all-trans-Heptaprenyl diphosphate in the intracellular. (2E,6E)-farnesyl-diphosphate:isopentenyl-diphosphate farnesyltranstransferase (adding 4 isopentenyl units) (EC 2.5.1.30), encoded by SARLGA251_13820.